AGORA2 Escherichia coli CFT073: Peptide metabolism
Organism: Escherichia coli CFT073
18 reactions and 10 genes.

- L-alanyl-L-aspartate + Water <-> L-alanine + L-aspartate in the cytosol. Hydrolysis of L-alanyl-L-aspartate (EC 3.4.11.23), encoded by (C_RS00940 or WP_001018194.1) or C_RS25305 or C_RS13860 or C_RS05060 or C_RS01760 or C_RS04315 or (WP_000133524.1 or C_RS14470) or (C_RS04315 or C_RS25545).
- L-alanyl-L-glutamine + Water <-> L-alanine + L-glutamine in the cytosol. Hydrolysis of L-alanyl-L-glutamine (EC 3.4.11.23), encoded by (WP_001018194.1 or C_RS00940) or C_RS25305 or C_RS13860 or C_RS05060 or C_RS01760 or C_RS04315 or (WP_000133524.1 or C_RS14470) or (C_RS04315 or C_RS25545).
- L-alanyl-L-glutamate + Water <-> L-alanine + L-glutamate in the cytosol. Hydrolysis of L-alanyl-L-glutamate (EC 3.4.11.23), encoded by (WP_001018194.1 or C_RS00940) or C_RS25305 or C_RS13860 or C_RS05060 or C_RS01760 or C_RS04315 or (C_RS14470 or WP_000133524.1) or (C_RS04315 or C_RS25545).
- L-alanylglycine + Water <-> L-alanine + Glycine in the cytosol. Hydrolysis of L-alanylglycine (EC 3.4.11.23), encoded by (WP_001018194.1 or C_RS00940) or C_RS25305 or C_RS13860 or C_RS05060 or C_RS01760 or C_RS04315 or (C_RS14470 or WP_000133524.1) or (C_RS04315 or C_RS25545).
- L-alanyl-L-histidine + Water <-> L-alanine + L-histidine in the cytosol. Hydrolysis of L-alanyl-L-histidine (EC 3.4.11.23), encoded by (C_RS00940 or WP_001018194.1) or C_RS25305 or C_RS13860 or C_RS05060 or C_RS01760 or C_RS04315 or (WP_000133524.1 or C_RS14470) or (C_RS04315 or C_RS25545).
- L-alanyl-L-leucine + Water <-> L-alanine + L-leucine in the cytosol. Hydrolysis of L-alanyl-L-leucine (EC 3.4.11.23), encoded by (WP_001018194.1 or C_RS00940) or C_RS25305 or C_RS13860 or C_RS05060 or C_RS01760 or C_RS04315 or (WP_000133524.1 or C_RS14470) or (C_RS04315 or C_RS25545).
- L-alanyl-L-threonine + Water <-> L-alanine + L-threonine in the cytosol. Hydrolysis of L-alanyl-L-threonine (EC 3.4.11.23), encoded by (WP_001018194.1 or C_RS00940) or C_RS25305 or C_RS13860 or C_RS05060 or C_RS01760 or C_RS04315 or (WP_000133524.1 or C_RS14470) or (C_RS04315 or C_RS25545).
- Water + L-methionyl-L-alanine <-> L-alanine + L-methionine in the cytosol. Hydrolysis of L-methionyl-L-alanine (EC 3.4.11.23), encoded by (WP_001018194.1 or C_RS00940) or C_RS25305 or C_RS13860 or C_RS05060 or C_RS01760 or C_RS04315 or (C_RS14470 or WP_000133524.1) or (C_RS25545 or C_RS04315).
- Glycyl-L-methionine + Water <-> Glycine + L-methionine in the cytosol. Hydrolysis of Glycyl-L-methionine (EC 3.4.11.23), encoded by (C_RS00940 or WP_001018194.1) or C_RS25305 or C_RS13860 or C_RS05060 or C_RS01760 or C_RS04315 or (C_RS14470 or WP_000133524.1) or (C_RS04315 or C_RS25545).
- Glycyl-L-asparagine + Water <-> L-asparagine + Glycine in the cytosol. Hydrolysis of Glycyl-L-asparagine (EC 3.4.11.23), encoded by (C_RS00940 or WP_001018194.1) or C_RS25305 or C_RS13860 or C_RS05060 or C_RS01760 or C_RS04315 or (C_RS14470 or WP_000133524.1) or (C_RS04315 or C_RS25545).
- Glycyl-L-aspartate + Water <-> L-aspartate + Glycine in the cytosol. Hydrolysis of Glycyl-L-aspartate (EC 3.4.11.23), encoded by (WP_001018194.1 or C_RS00940) or C_RS25305 or C_RS13860 or C_RS05060 or C_RS01760 or C_RS04315 or (WP_000133524.1 or C_RS14470) or (C_RS04315 or C_RS25545).
- Glycyl-L-glutamine + Water <-> L-glutamine + Glycine in the cytosol. Hydrolysis of Glycyl-L-glutamine (EC 3.4.11.23), encoded by (WP_001018194.1 or C_RS00940) or C_RS25305 or C_RS13860 or C_RS05060 or C_RS01760 or C_RS04315 or (WP_000133524.1 or C_RS14470) or (C_RS25545 or C_RS04315).
- Glycyl-L-glutamate + Water <-> L-glutamate + Glycine in the cytosol. Hydrolysis of Glycyl-L-glutamate (EC 3.4.11.23), encoded by (C_RS00940 or WP_001018194.1) or C_RS25305 or C_RS13860 or C_RS05060 or C_RS01760 or C_RS04315 or (WP_000133524.1 or C_RS14470) or (C_RS04315 or C_RS25545).
- Glycylleucine + Water <-> Glycine + L-leucine in the cytosol. Hydrolysis of Glycylleucine (EC 3.4.11.2), encoded by (C_RS00940 or WP_001018194.1) or C_RS25305 or C_RS13860 or C_RS05060 or C_RS01760 or C_RS04315 or (C_RS14470 or WP_000133524.1) or (C_RS04315 or C_RS25545).
- Glycylphenylalanine + Water <-> Glycine + L-phenylalanine in the cytosol. Hydrolysis of Glycylphenylalanine (EC 3.4.11.2), encoded by (WP_001018194.1 or C_RS00940) or C_RS25305 or C_RS13860 or C_RS05060 or C_RS01760 or C_RS04315 or (WP_000133524.1 or C_RS14470) or (C_RS04315 or C_RS25545).
- Glycylproline + Water <-> Glycine + L-proline in the cytosol. Hydrolysis of Prolylglycine (EC 3.4.13.18), encoded by (WP_001018194.1 or C_RS00940) or C_RS25305 or C_RS13860 or C_RS05060 or C_RS01760 or C_RS04315 or (C_RS14470 or WP_000133524.1) or (C_RS04315 or C_RS25545).
- Glycyl-L-tyrosine + Water <-> Glycine + L-tyrosine in the cytosol. Hydrolysis of Glycyl-L-tyrosine (EC 3.4.11.23), encoded by (C_RS00940 or WP_001018194.1) or C_RS25305 or C_RS13860 or C_RS05060 or C_RS01760 or C_RS04315 or (C_RS14470 or WP_000133524.1) or (C_RS04315 or C_RS25545).
- Gly-Cys + Water -> L-cysteine + Glycine in the cytosol. Gly-Cys aminopeptidase, encoded by (WP_001018194.1 or C_RS00940) or C_RS25305 or C_RS13860 or C_RS05060 or C_RS01760 or C_RS04315 or (WP_000133524.1 or C_RS14470) or (C_RS04315 or C_RS25545).

Genes: C_RS00940, WP_001018194.1, C_RS25305, C_RS13860, C_RS05060, C_RS01760, C_RS04315, WP_000133524.1, C_RS14470, C_RS25545